Carbon fixation pathways in prokaryotes in Rhodopseudomonas palustris (strain DX-1)
Subsystem of Path2Models BMID000000141678, a genome-scale metabolic model of Rhodopseudomonas palustris (strain DX-1). It holds 37 reactions and 116 genes.
The model assigns no subsystems; reactions are grouped by the KEGG pathway of their KEGG reaction, so a group may be only a fragment of its pathway. Arrows are two-way because the pipeline did not curate directions.

- ADP + phosphate + succinyl-CoA(5-) <-> CoA + succinate(2-) + ATP in the intracellular. Succinate:CoA ligase (ADP-forming) (EC 6.2.1.4, 6.2.1.5), encoded by Rpdx1_0447 or Rpdx1_0448.
- H(+) + succinate(2-) + FAD <-> H(+) + FADH2 + fumarate(2-) in the intracellular. Succinate:(acceptor) oxidoreductase (EC 1.3.5.1, 1.3.99.1), encoded by Rpdx1_0417 or Rpdx1_0418 or Rpdx1_0419 or Rpdx1_0420.
- H2O + fumarate(2-) <-> (S)-malate in the intracellular. (S)-malate hydro-lyase (fumarate-forming) (EC 4.2.1.2), encoded by Rpdx1_1476 or Rpdx1_1857 or MetaCyc_GHQR_1873_MONOMER.
- H(+) + NADH(2-) + oxaloacetate <-> NAD(+) + (S)-malate in the intracellular. (S)-malate:NAD+ oxidoreductase (EC 1.1.1.299, 1.1.1.37, 1.1.1.38), encoded by Rpdx1_0446.
- succinyl-CoA(5-) + (S)-malate <-> (S)-malyl-CoA + succinate(2-) in the intracellular. succinyl-CoA:malate CoA-transferase (EC 2.8.3.-), encoded by Rpdx1_0447 or Rpdx1_0448.
- acetyl-CoA(4-) + glyoxylate <-> (S)-malyl-CoA in the intracellular. (3S)-3-carboxy-3-hydroxypropanoyl-CoA glyoxylate-lyase (acetyl-CoA-forming) (EC 4.1.3.24), encoded by MetaCyc_GHQR_409_MONOMER.
- H(+) + NADH(2-) + acetoacetyl-CoA(4-) <-> (S)-3-hydroxybutanoyl-CoA(4-) + NAD(+) in the intracellular. (S)-3-Hydroxybutanoyl-CoA:NAD+ oxidoreductase (EC 1.1.1.157, 1.1.1.211, 1.1.1.35), encoded by Rpdx1_0979 or Rpdx1_1632 or Rpdx1_4925.
- H2O + crotonoyl-CoA(4-) <-> (S)-3-hydroxybutanoyl-CoA(4-) in the intracellular. (S)-3-Hydroxybutanoyl-CoA hydro-lyase (EC 4.2.1.-, 4.2.1.116, 4.2.1.17, 4.2.1.55), encoded by Rpdx1_0220 or Rpdx1_0979 or Rpdx1_1929 or Rpdx1_3713 or Rpdx1_4136 or Rpdx1_4210 or MetaCyc_GHQR_142_MONOMER or MetaCyc_GHQR_144_MONOMER or MetaCyc_GHQR_224_MONOMER or MetaCyc_GHQR_259_MONOMER or MetaCyc_GHQR_1138_MONOMER or MetaCyc_GHQR_1563_MONOMER or MetaCyc_GHQR_1945_MONOMER or MetaCyc_GHQR_1952_MONOMER or MetaCyc_GHQR_1955_MONOMER or MetaCyc_GHQR_2161_MONOMER or MetaCyc_GHQR_2734_MONOMER or MetaCyc_GHQR_2772_MONOMER or MetaCyc_GHQR_3424_MONOMER or MetaCyc_GHQR_3758_MONOMER or MetaCyc_GHQR_3791_MONOMER or MetaCyc_GHQR_3811_MONOMER or MetaCyc_GHQR_3815_MONOMER or MetaCyc_GHQR_3818_MONOMER or MetaCyc_GHQR_3856_MONOMER or MetaCyc_GHQR_3863_MONOMER or MetaCyc_GHQR_4184_MONOMER or MetaCyc_GHQR_4259_MONOMER or MetaCyc_GHQR_4587_MONOMER or MetaCyc_GHQR_4605_MONOMER.
- H(+) + NADH(2-) + (6R)-5,10-methylenetetrahydrofolate <-> 5-methyltetrahydrofolate(2-) + NAD(+) in the intracellular. 5-methyltetrahydrofolate:NAD+ oxidoreductase (EC 1.5.1.20), encoded by Rpdx1_1652 or MetaCyc_GHQR_1667_MONOMER.
- H2O + cis-aconitate(3-) <-> isocitrate(3-) in the intracellular. isocitrate hydro-lyase (cis-aconitate-forming) (EC 4.2.1.3), encoded by Rpdx1_0436.
- CO(2) + 2-oxoglutarate + NADPH <-> NADP(+) + isocitrate(3-) in the intracellular. Isocitrate:NADP+ oxidoreductase (decarboxylating) (EC 1.1.1.42), encoded by Rpdx1_1511.
- H(+) + 3-oxopropanoate + NADPH <-> NADP(+) + 3-hydroxypropanoate in the intracellular. 3-hydroxypropionate:NADP+ oxidoreductase (EC 1.1.1.-, 1.1.1.298), encoded by Rpdx1_4500 or MetaCyc_GHQR_4551_MONOMER.
- H(+) + malonyl-CoA(5-) + NADPH <-> CoA + 3-oxopropanoate + NADP(+) in the intracellular. 3-oxopropanoate:NADP+ oxidoreductase (CoA-malonylating) (EC 1.2.1.-, 1.2.1.18, 1.2.1.75), encoded by Rpdx1_1925.
- (6R)-5,10-methylenetetrahydrofolate + NADP(+) <-> (6R)-5,10-methenyltetrahydrofolate + NADPH in the intracellular. 5,10-methylenetetrahydrofolate:NADP+ oxidoreductase (EC 1.5.1.5), encoded by Rpdx1_0251 or MetaCyc_GHQR_255_MONOMER.
- H2O + (6R)-5,10-methenyltetrahydrofolate <-> H(+) + 10-formyltetrahydrofolate(2-) in the intracellular. 5,10-Methenyltetrahydrofolate 5-hydrolase (decyclizing) (EC 3.5.4.9, 6.3.4.3), encoded by Rpdx1_0251 or MetaCyc_GHQR_255_MONOMER.
- ATP + formate + (6S)-5,6,7,8-tetrahydrofolate <-> 10-formyltetrahydrofolate(2-) + ADP + phosphate in the intracellular. Formate:tetrahydrofolate ligase (ADP-forming) (EC 3.5.4.9, 6.3.4.3), encoded by Rpdx1_0029 or Rpdx1_2375 or MetaCyc_GHQR_255_MONOMER.
- formate + NADP(+) <-> CO(2) + NADPH in the intracellular. formate:NADP+ oxidoreductase (EC 1.2.1.2, 1.2.1.43), encoded by Rpdx1_0129 or Rpdx1_0781 or Rpdx1_0782 or Rpdx1_0783 or Rpdx1_0785 or MetaCyc_GHQR_794_MONOMER.
- 2 H(+) + CO(2) + 2 reduced ferredoxin + succinyl-CoA(5-) <-> CoA + 2 oxidized ferredoxin + 2-oxoglutarate in the intracellular. 2-oxoglutarate:ferredoxin oxidoreductase (decarboxylating) (EC 1.2.7.3), encoded by Rpdx1_4214 or Rpdx1_4215 or Rpdx1_4216 or Rpdx1_0449 or Rpdx1_0450 or Rpdx1_0453 or Rpdx1_2640.
- CO(2) + reduced ferredoxin <-> oxidized ferredoxin + H2O + carbon monoxide(1+) in the intracellular. carbon-monoxide,water:ferredoxin oxidoreductase (EC 1.2.7.4), encoded by Rpdx1_1540 or Rpdx1_1541 or Rpdx1_4842 or Rpdx1_4844.
- H(+) + CO(2) + reduced ferredoxin + acetyl-CoA(4-) <-> CoA + oxidized ferredoxin + pyruvate in the intracellular. pyruvate:ferredoxin 2-oxidoreductase (CoA-acetylating) (EC 1.2.7.-, 1.2.7.1), encoded by Rpdx1_0453 or Rpdx1_1426 or Rpdx1_1427 or Rpdx1_2636 or Rpdx1_2637 or Rpdx1_2639 or Rpdx1_2640 or Rpdx1_4896 or MetaCyc_GHQR_2265_MONOMER or MetaCyc_GHQR_4263_MONOMER.
- pyruvate + ATP + phosphate <-> H(+) + diphosphate(3-) + AMP + phosphoenolpyruvate in the intracellular. ATP:pyruvate,phosphate phosphotransferase (EC 2.7.9.1), encoded by Rpdx1_1216 or MetaCyc_GHQR_1230_MONOMER.
- H(+) + oxaloacetate + phosphate <-> CO(2) + H2O + phosphoenolpyruvate in the intracellular. phosphate:oxaloacetate carboxy-lyase (adding phosphate;phosphoenolpyruvate-forming) (EC 4.1.1.31), encoded by Rpdx1_3760 or Rpdx1_0266.
- H2O + pyruvate + ATP <-> 2 H(+) + AMP + phosphoenolpyruvate + phosphate in the intracellular. ATP:pyruvate,water phosphotransferase (EC 2.7.9.2), encoded by Rpdx1_3239 or Rpdx1_4405.
- diphosphate(3-) + AMP + acetyl-CoA(4-) <-> CoA + acetate + ATP in the intracellular. Acetate:CoA ligase (AMP-forming) (EC 6.2.1.1), encoded by Rpdx1_0426 or Rpdx1_1931 or Rpdx1_3603 or MetaCyc_GHQR_433_MONOMER.
- acetyl phosphate(2-) + ADP <-> acetate + ATP in the intracellular. ATP:acetate phosphotransferase (EC 2.7.2.1, 2.7.2.15), encoded by Rpdx1_4748 or MetaCyc_GHQR_4807_MONOMER.
- pyruvate + ATP + bicarbonate <-> H(+) + oxaloacetate + ADP + phosphate in the intracellular. Pyruvate:carbon-dioxide ligase (ADP-forming) (EC 6.4.1.1), no gene assigned.
- CoA + citrate + ATP <-> acetyl-CoA(4-) + oxaloacetate + ADP + phosphate in the intracellular. acetyl-CoA:oxaloacetate C-acetyltransferase [(pro-S)-carboxymethyl-forming, ADP-phosphorylating] (EC 2.3.3.8, 4.1.3.6), encoded by Rpdx1_2597 or Rpdx1_0402 or Rpdx1_4742.
- CoA + acetoacetyl-CoA(4-) <-> 2 acetyl-CoA(4-) in the intracellular. Acetyl-CoA:acetyl-CoA C-acetyltransferase (EC 2.3.1.16, 2.3.1.9), encoded by Rpdx1_0561 or Rpdx1_0977 or Rpdx1_1635 or Rpdx1_1908 or Rpdx1_2237 or Rpdx1_3601 or Rpdx1_3775 or Rpdx1_3821 or Rpdx1_4564.
- H(+) + malonyl-CoA(5-) + ADP + phosphate <-> acetyl-CoA(4-) + ATP + bicarbonate in the intracellular. Acetyl-CoA:carbon-dioxide ligase (ADP-forming) (EC 6.4.1.2), encoded by Rpdx1_0073 or Rpdx1_0539 or Rpdx1_3073 or Rpdx1_3074.
- H(+) + (S)-methylmalonyl-CoA(5-) + ADP + phosphate <-> ATP + bicarbonate + propionyl-CoA(4-) in the intracellular. Propanoyl-CoA:carbon-dioxide ligase (ADP-forming) (EC 6.4.1.3), encoded by Rpdx1_2227 or Rpdx1_2252.
- CoA + acetyl phosphate(2-) <-> acetyl-CoA(4-) + phosphate in the intracellular. acetyl-CoA:phosphate acetyltransferase (EC 2.3.1.8), encoded by MetaCyc_GHQR_4808_MONOMER.
- acetyl-CoA(4-) + oxaloacetate <-> (3S)-citryl-CoA(6-) in the intracellular. (3S)-citryl-CoA oxaloacetate-lyase (acetyl-CoA-forming) (EC 4.1.3.34), encoded by MetaCyc_GHQR_409_MONOMER or MetaCyc_GHQR_4801_MONOMER.
- H2O + cis-aconitate(3-) <-> citrate in the intracellular. citrate hydro-lyase (cis-aconitate-forming) (EC 4.2.1.3, 4.2.1.4), encoded by Rpdx1_0436 or MetaCyc_GHQR_443_MONOMER.
- succinyl-CoA(5-) <-> (R)-methylmalonyl-CoA(5-) in the intracellular. (R)-Methylmalonyl-CoA CoA-carbonylmutase (EC 5.4.99.2), encoded by Rpdx1_3688 or Rpdx1_3690.
- (R)-methylmalonyl-CoA(5-) <-> (S)-methylmalonyl-CoA(5-) in the intracellular. Methylmalonyl-CoA epimerase (EC 5.1.99.1), encoded by Rpdx1_2569.
- H2O + acryloyl-CoA(4-) <-> 3-hydroxypropanoyl-CoA(4-) in the intracellular. 3-Hydroxypropionyl-CoA hydro-lyase (EC 4.2.1.116, 4.2.1.17), encoded by Rpdx1_0220 or Rpdx1_0979 or Rpdx1_1929 or Rpdx1_3713 or Rpdx1_4136 or Rpdx1_4210.
- (3S)-citramalyl-CoA(5-) <-> mesaconyl-C4-CoA + H2O in the intracellular. (3S)-citramalyl-CoA hydro-lyase (mesaconyl-C4-CoA-forming), encoded by Rpdx1_3913.